Metabolic pathways - Halodesulfurarchaeum formicicum HTSR1 (part 1 of 4)
KEGG pathway halh01100
Organism: Halodesulfurarchaeum formicicum HTSR1 (Prokaryotes > Archaea > Methanobacteriota > Halodesulfurarchaeum)
Derived from the reference map by orthology, which does not show that the pathway is active here.
Class: Pathway map

Valine/isoleucine biosynthesis, pyruvate => valine / 2-oxobutanoate => isoleucine (module M00019, complete in this genome)
Step 1: Pyruvate <=> (S)-2-Acetolactate. (S)-2-Acetolactate + CO2 <=> 2 Pyruvate (R00226, EC 2.2.1.6). Catalysed by acetolactate synthase I/II/III large subunit: ilvH1 (HTSR_0385); acetolactate synthase I/III small subunit: ilvH2 (HTSR_0384).
Step 2: (S)-2-Acetolactate <=> 3-Hydroxy-3-methyl-2-oxobutanoic acid (R05071, EC 1.1.1.86). Catalysed by ketol-acid reductoisomerase: HTSR_0383.
Step 3: 3-Hydroxy-3-methyl-2-oxobutanoic acid => (R)-2,3-Dihydroxy-3-methylbutanoate. (R)-2,3-Dihydroxy-3-methylbutanoate + NADP+ <=> 3-Hydroxy-3-methyl-2-oxobutanoic acid + NADPH + H+ (R04440, EC 1.1.1.86). Catalysed by ketol-acid reductoisomerase: HTSR_0383.
  Alternative to steps 2-3: (S)-2-Acetolactate => (R)-2,3-Dihydroxy-3-methylbutanoate. (R)-2,3-Dihydroxy-3-methylbutanoate + NADP+ <=> (S)-2-Acetolactate + NADPH + H+ (R04439, EC 1.1.1.86). Catalysed by ketol-acid reductoisomerase: HTSR_0383.
Step 4: (R)-2,3-Dihydroxy-3-methylbutanoate <=> 3-Methyl-2-oxobutanoic acid. (R)-2,3-Dihydroxy-3-methylbutanoate <=> 3-Methyl-2-oxobutanoic acid + H2O (R04441, EC 4.2.1.9). Catalysed by dihydroxy-acid dehydratase: ilvD (HTSR_1107), ilvD2 (HTSR_1218).
Step 5: 3-Methyl-2-oxobutanoic acid <=> L-Valine. L-Valine + 2-Oxoglutarate <=> 3-Methyl-2-oxobutanoic acid + L-Glutamate (R01214, EC 2.6.1.42). Catalysed by branched-chain amino acid aminotransferase: HTSR_0277, pabC (HTSR_0298).
Step 6: New starting compound: 2-Oxobutanoate <=> (S)-2-Aceto-2-hydroxybutanoate. Pyruvate + 2-Oxobutanoate <=> (S)-2-Aceto-2-hydroxybutanoate + CO2 (R08648, EC 2.2.1.6). Catalysed by acetolactate synthase I/II/III large subunit: ilvH1; acetolactate synthase I/III small subunit: ilvH2.
Step 7: (S)-2-Aceto-2-hydroxybutanoate <=> (R)-3-Hydroxy-3-methyl-2-oxopentanoate (R05069, EC 1.1.1.86). Catalysed by ketol-acid reductoisomerase: HTSR_0383.
Step 8: (R)-3-Hydroxy-3-methyl-2-oxopentanoate => (R)-2,3-Dihydroxy-3-methylpentanoate. (R)-2,3-Dihydroxy-3-methylpentanoate + NADP+ <=> (R)-3-Hydroxy-3-methyl-2-oxopentanoate + NADPH + H+ (R05068, EC 1.1.1.86). Catalysed by ketol-acid reductoisomerase: HTSR_0383.
Step 9: (R)-2,3-Dihydroxy-3-methylpentanoate <=> (S)-3-Methyl-2-oxopentanoic acid. (R)-2,3-Dihydroxy-3-methylpentanoate <=> (S)-3-Methyl-2-oxopentanoic acid + H2O (R05070, EC 4.2.1.9). Catalysed by dihydroxy-acid dehydratase: ilvD, ilvD2.
Step 10: (S)-3-Methyl-2-oxopentanoic acid <=> L-Isoleucine. L-Isoleucine + 2-Oxoglutarate <=> (S)-3-Methyl-2-oxopentanoic acid + L-Glutamate (R02199, EC 2.6.1.42). Catalysed by branched-chain amino acid aminotransferase: HTSR_0277, pabC.

De novo purine biosynthesis, PRPP + glutamine => IMP (module M00048, complete in this genome)
Step 1: 5-Phospho-alpha-D-ribose 1-diphosphate + L-Glutamine <=> 5-Phosphoribosylamine. 5-Phosphoribosylamine + Diphosphate + L-Glutamate <=> L-Glutamine + 5-Phospho-alpha-D-ribose 1-diphosphate + H2O (R01072, EC 2.4.2.14). Catalysed by amidophosphoribosyltransferase: HTSR_0699.
Step 2: 5-Phosphoribosylamine <=> 5'-Phosphoribosylglycinamide. ATP + 5-Phosphoribosylamine + Glycine <=> ADP + Orthophosphate + 5'-Phosphoribosylglycinamide (R04144, EC 6.3.4.13). Catalysed by phosphoribosylamine---glycine ligase: purD (HTSR_0610), purD2 (HTSR_1999).
Step 3: 5'-Phosphoribosylglycinamide <=> 5'-Phosphoribosyl-N-formylglycinamide. 10-Formyltetrahydrofolate + 5'-Phosphoribosylglycinamide <=> Tetrahydrofolate + 5'-Phosphoribosyl-N-formylglycinamide (R04325, EC 2.1.2.2). Catalysed by phosphoribosylglycinamide/phosphoribosylaminoimidazolecarboxamide formyltransferase: purH (HTSR_1336).
Step 4: 5'-Phosphoribosyl-N-formylglycinamide <=> 2-(Formamido)-N1-(5'-phosphoribosyl)acetamidine. ATP + 5'-Phosphoribosyl-N-formylglycinamide + L-Glutamine + H2O <=> ADP + Orthophosphate + 2-(Formamido)-N1-(5'-phosphoribosyl)acetamidine + L-Glutamate (R04463, EC 6.3.5.3). Catalysed by phosphoribosylformylglycinamidine synthase subunit PurS: purS (HTSR_1966); phosphoribosylformylglycinamidine synthase subunit PurQ / glutaminase: purQ (HTSR_1965); phosphoribosylformylglycinamidine synthase subunit PurL: purL (HTSR_1300).
Step 5: 2-(Formamido)-N1-(5'-phosphoribosyl)acetamidine <=> Aminoimidazole ribotide. ATP + 2-(Formamido)-N1-(5'-phosphoribosyl)acetamidine <=> ADP + Orthophosphate + Aminoimidazole ribotide (R04208, EC 6.3.3.1). Catalysed by phosphoribosylformylglycinamidine cyclo-ligase: purM (HTSR_0827).
Step 6: Aminoimidazole ribotide <=> 5-Carboxyamino-1-(5-phospho-D-ribosyl)imidazole. ATP + Aminoimidazole ribotide + HCO3- <=> ADP + Orthophosphate + 5-Carboxyamino-1-(5-phospho-D-ribosyl)imidazole (R07404, EC 6.3.4.18). Catalysed by 5-(carboxyamino)imidazole ribonucleotide synthase: HTSR_1184.
Step 7: 5-Carboxyamino-1-(5-phospho-D-ribosyl)imidazole <=> 1-(5-Phospho-D-ribosyl)-5-amino-4-imidazolecarboxylate (R07405, EC 5.4.99.18). Catalysed by 5-(carboxyamino)imidazole ribonucleotide mutase: HTSR_1183.
Step 8: 1-(5-Phospho-D-ribosyl)-5-amino-4-imidazolecarboxylate <=> 1-(5'-Phosphoribosyl)-5-amino-4-(N-succinocarboxamide)-imidazole. ATP + 1-(5-Phospho-D-ribosyl)-5-amino-4-imidazolecarboxylate + L-Aspartate <=> ADP + Orthophosphate + 1-(5'-Phosphoribosyl)-5-amino-4-(N-succinocarboxamide)-imidazole (R04591, EC 6.3.2.6). Catalysed by phosphoribosylaminoimidazole-succinocarboxamide synthase: purC (HTSR_1967).
Step 9: 1-(5'-Phosphoribosyl)-5-amino-4-(N-succinocarboxamide)-imidazole <=> 1-(5'-Phosphoribosyl)-5-amino-4-imidazolecarboxamide. 1-(5'-Phosphoribosyl)-5-amino-4-(N-succinocarboxamide)-imidazole <=> Fumarate + 1-(5'-Phosphoribosyl)-5-amino-4-imidazolecarboxamide (R04559, EC 4.3.2.2). Catalysed by adenylosuccinate lyase: purB (HTSR_1335).
Step 10: 1-(5'-Phosphoribosyl)-5-amino-4-imidazolecarboxamide <=> 1-(5'-Phosphoribosyl)-5-formamido-4-imidazolecarboxamide. 10-Formyltetrahydrofolate + 1-(5'-Phosphoribosyl)-5-amino-4-imidazolecarboxamide <=> Tetrahydrofolate + 1-(5'-Phosphoribosyl)-5-formamido-4-imidazolecarboxamide (R04560, EC 2.1.2.3). Catalysed by phosphoribosylglycinamide/phosphoribosylaminoimidazolecarboxamide formyltransferase: purH.
Step 11: 1-(5'-Phosphoribosyl)-5-formamido-4-imidazolecarboxamide <=> IMP. IMP + H2O <=> 1-(5'-Phosphoribosyl)-5-formamido-4-imidazolecarboxamide (R01127, EC 3.5.4.10). Catalysed by IMP cyclohydrolase: HTSR_0014.

C5 isoprenoid biosynthesis, mevalonate pathway, archaea (module M00849, complete in this genome)
Step 1: Acetyl-CoA <=> Acetoacetyl-CoA. 2 Acetyl-CoA <=> CoA + Acetoacetyl-CoA (R00238, EC 2.3.1.9). Catalysed by acetyl-CoA C-acetyltransferase: fadA (HTSR_1165).
Step 2: Acetoacetyl-CoA + Acetyl-CoA <=> (S)-3-Hydroxy-3-methylglutaryl-CoA. (S)-3-Hydroxy-3-methylglutaryl-CoA + CoA <=> Acetyl-CoA + H2O + Acetoacetyl-CoA (R01978, EC 2.3.3.10). Catalysed by hydroxymethylglutaryl-CoA synthase: HTSR_0497.
Step 3: (S)-3-Hydroxy-3-methylglutaryl-CoA => (R)-Mevalonate. (R)-Mevalonate + CoA + 2 NAD+ <=> (S)-3-Hydroxy-3-methylglutaryl-CoA + 2 NADH + 2 H+ (R02081, EC 1.1.1.88). Catalysed by hydroxymethylglutaryl-CoA reductase: HTSR_0034.
Step 4: (R)-Mevalonate <=> (R)-5-Phosphomevalonate. ATP + (R)-Mevalonate <=> ADP + (R)-5-Phosphomevalonate (R02245, EC 2.7.1.36). Catalysed by mevalonate kinase: HTSR_0765.
Step 5: (R)-5-Phosphomevalonate <=> trans-Anhydromevalonate 5-phosphate. (R)-5-Phosphomevalonate <=> trans-Anhydromevalonate 5-phosphate + H2O (R12894, EC 4.2.1.182). Catalysed by phosphomecalonate degydratase small subunit: HTSR_1041; phosphomecalonate degydratase large subunit: HTSR_1040.
Step 6: trans-Anhydromevalonate 5-phosphate <=> Isopentenyl phosphate. trans-Anhydromevalonate 5-phosphate <=> Isopentenyl phosphate + CO2 (R12895, EC 4.1.1.126). Catalysed by flavin prenyltransferase: ubiX (HTSR_1042); anhydromevalonate phosphate decarboxylase: ubiD (HTSR_1039).
  Alternative to steps 5-6: (R)-5-Phosphomevalonate <=> Isopentenyl phosphate. (R)-5-Phosphomevalonate + ATP <=> Isopentenyl phosphate + ADP + Orthophosphate + CO2 (R10561, EC 4.1.1.99). Catalysed by phosphomevalonate decarboxylase: mvaD (HTSR_1043), HTSR_1765.
Step 7: From the product of step 3: (R)-Mevalonate <=> (R)-Mevalonate 3-phosphate. Reaction R10779. No gene is listed for this step.
Step 8: (R)-Mevalonate 3-phosphate <=> (R)-Mevalonate 3,5-bisphosphate. Reaction R10780. No gene is listed for this step.
Step 9: (R)-Mevalonate 3,5-bisphosphate <=> Isopentenyl phosphate. Reaction R10781. No gene is listed for this step.
Step 10: Isopentenyl phosphate <=> Isopentenyl diphosphate. ATP + Isopentenyl phosphate <=> ADP + Isopentenyl diphosphate (R10093, EC 2.7.4.26). Catalysed by isopentenyl phosphate kinase: HTSR_0764.
Step 11: Isopentenyl diphosphate <=> Dimethylallyl diphosphate (R01123, EC 5.3.3.2). Catalysed by isopentenyl-diphosphate Delta-isomerase: HTSR_0292.

Coenzyme A biosynthesis, archaea, 2-oxoisovalerate => 4-phosphopantoate => CoA (module M00914, complete in this genome)
Step 1: 3-Methyl-2-oxobutanoic acid <=> 2-Dehydropantoate. 5,10-Methylenetetrahydrofolate + 3-Methyl-2-oxobutanoic acid + H2O <=> Tetrahydrofolate + 2-Dehydropantoate (R01226, EC 2.1.2.11). Catalysed by 3-methyl-2-oxobutanoate hydroxymethyltransferase: panB (HTSR_0568), panB2 (HTSR_1961).
Step 2: 2-Dehydropantoate <=> (R)-Pantoate. (R)-Pantoate + NADP+ <=> 2-Dehydropantoate + NADPH + H+ (R02472, EC 1.1.1.169). Catalysed by 2-dehydropantoate 2-reductase: apbA (HTSR_1143).
Step 3: (R)-Pantoate <=> (R)-4-Phosphopantoate. ATP + (R)-Pantoate <=> ADP + (R)-4-Phosphopantoate (R09378, EC 2.7.1.169). Catalysed by pantoate kinase: HTSR_1477.
Step 4: (R)-4-Phosphopantoate <=> D-4'-Phosphopantothenate. ATP + (R)-4-Phosphopantoate + beta-Alanine <=> AMP + Diphosphate + D-4'-Phosphopantothenate (R09379, EC 6.3.2.36). Catalysed by 4-phosphopantoate---beta-alanine ligase: HTSR_1478.
Step 5: D-4'-Phosphopantothenate <=> (R)-4'-Phosphopantothenoyl-L-cysteine. CTP + D-4'-Phosphopantothenate + L-Cysteine <=> CMP + Diphosphate + (R)-4'-Phosphopantothenoyl-L-cysteine (R04231, EC 6.3.2.5). Catalysed by phosphopantothenoylcysteine decarboxylase / phosphopantothenate---cysteine ligase: dfp (HTSR_1033).
Step 6: (R)-4'-Phosphopantothenoyl-L-cysteine <=> Pantetheine 4'-phosphate. (R)-4'-Phosphopantothenoyl-L-cysteine <=> Pantetheine 4'-phosphate + CO2 (R03269, EC 4.1.1.36). Catalysed by phosphopantothenoylcysteine decarboxylase / phosphopantothenate---cysteine ligase: dfp.
Step 7: Pantetheine 4'-phosphate <=> Dephospho-CoA. ATP + Pantetheine 4'-phosphate <=> Diphosphate + Dephospho-CoA (R03035, EC 2.7.7.3). Catalysed by pantetheine-phosphate adenylyltransferase: coaD (HTSR_0578).
Step 8: Dephospho-CoA <=> CoA. GTP + Dephospho-CoA <=> GDP + CoA (R12608, EC 2.7.1.237). Catalysed by GTP-dependent dephospho-CoA kinase: HTSR_1917.

Citrate cycle, first carbon oxidation, oxaloacetate => 2-oxoglutarate (module M00010, complete in this genome)
Step 1: Oxaloacetate + Acetyl-CoA <=> Citrate. Citrate + CoA <=> Acetyl-CoA + H2O + Oxaloacetate (R00351, EC 2.3.3.1, 2.3.3.5). Catalysed by citrate synthase: gltA (HTSR_1879).
Step 2: Citrate <=> Isocitrate. Citrate <=> cis-Aconitate + H2O (R01325, EC 4.2.1.3). Catalysed by aconitate hydratase: acnA (HTSR_1672). Then: Isocitrate <=> cis-Aconitate + H2O (R01900, EC 4.2.1.3). Catalysed by aconitate hydratase: acnA. Alternatively: Citrate <=> Isocitrate (R01324, EC 4.2.1.3). Catalysed by aconitate hydratase: acnA.
Step 3: Isocitrate <=> 2-Oxoglutarate. Isocitrate + NADP+ <=> Oxalosuccinate + NADPH + H+ (R01899, EC 1.1.1.42). Catalysed by isocitrate dehydrogenase: icd (HTSR_1855). Then: Oxalosuccinate <=> 2-Oxoglutarate + CO2 (R00268, EC 1.1.1.42). Catalysed by isocitrate dehydrogenase: icd. Alternatively: Isocitrate + NADP+ <=> 2-Oxoglutarate + CO2 + NADPH + H+ (R00267, EC 1.1.1.42). Catalysed by isocitrate dehydrogenase: icd.

Glycolysis, core module involving three-carbon compounds (module M00002, complete in this genome)
Step 1: Glycerone phosphate <=> D-Glyceraldehyde 3-phosphate. D-Glyceraldehyde 3-phosphate <=> Glycerone phosphate (R01015, EC 5.3.1.1). Catalysed by triosephosphate isomerase (TIM): tpiA (HTSR_0915).
Step 2: D-Glyceraldehyde 3-phosphate <=> 3-Phospho-D-glyceroyl phosphate. D-Glyceraldehyde 3-phosphate + Orthophosphate + NAD+ <=> 3-Phospho-D-glyceroyl phosphate + NADH + H+ (R01061, EC 1.2.1.59). Catalysed by glyceraldehyde-3-phosphate dehydrogenase (NAD(P)+) (phosphorylating): gapB (HTSR_0246). Alternatively: D-Glyceraldehyde 3-phosphate + Orthophosphate + NADP+ <=> 3-Phospho-D-glyceroyl phosphate + NADPH + H+ (R01063, EC 1.2.1.59). Catalysed by glyceraldehyde-3-phosphate dehydrogenase (NAD(P)+) (phosphorylating): gapB.
Step 3: 3-Phospho-D-glyceroyl phosphate <=> 3-Phospho-D-glycerate. ATP + 3-Phospho-D-glycerate <=> ADP + 3-Phospho-D-glyceroyl phosphate (R01512, EC 2.7.2.3). Catalysed by phosphoglycerate kinase: HTSR_0715.
Step 4: 3-Phospho-D-glycerate <=> 2-Phospho-D-glycerate. 2-Phospho-D-glycerate <=> 3-Phospho-D-glycerate (R01518, EC 5.4.2.12). Catalysed by 2,3-bisphosphoglycerate-independent phosphoglycerate mutase: gpmI (HTSR_1830).
Step 5: 2-Phospho-D-glycerate <=> Phosphoenolpyruvate. 2-Phospho-D-glycerate <=> Phosphoenolpyruvate + H2O (R00658, EC 4.2.1.11). Catalysed by enolase 1/2/3: eno (HTSR_0767).
Step 6: Phosphoenolpyruvate <=> Pyruvate. ATP + Pyruvate <=> ADP + Phosphoenolpyruvate (R00200, EC 2.7.1.40). Catalysed by pyruvate kinase: pykF (HTSR_1429).

Tryptophan biosynthesis, chorismate => tryptophan (module M00023, complete in this genome)
Step 1: Chorismate <=> Anthranilate. Chorismate + Ammonia <=> Anthranilate + Pyruvate + H2O (R00985, EC 4.1.3.27). Catalysed by anthranilate synthase component I: HTSR_0479; anthranilate synthase component II: HTSR_0299, HTSR_0480. Alternatively: Chorismate + L-Glutamine <=> Anthranilate + Pyruvate + L-Glutamate (R00986, EC 4.1.3.27). Catalysed by anthranilate synthase component I: HTSR_0479; anthranilate synthase component II: HTSR_0299, HTSR_0480.
Step 2: Anthranilate <=> N-(5-Phospho-D-ribosyl)anthranilate. N-(5-Phospho-D-ribosyl)anthranilate + Diphosphate <=> Anthranilate + 5-Phospho-alpha-D-ribose 1-diphosphate (R01073, EC 2.4.2.18). Catalysed by anthranilate phosphoribosyltransferase: HTSR_0477.
Step 3: N-(5-Phospho-D-ribosyl)anthranilate <=> 1-(2-Carboxyphenylamino)-1-deoxy-D-ribulose 5-phosphate (R03509, EC 5.3.1.24). Catalysed by phosphoribosylanthranilate isomerase: HTSR_0478.
Step 4: 1-(2-Carboxyphenylamino)-1-deoxy-D-ribulose 5-phosphate <=> Indoleglycerol phosphate. 1-(2-Carboxyphenylamino)-1-deoxy-D-ribulose 5-phosphate <=> Indoleglycerol phosphate + CO2 + H2O (R03508, EC 4.1.1.48). Catalysed by indole-3-glycerol phosphate synthase: trpC (HTSR_1442).
Step 5: Indoleglycerol phosphate <=> L-Tryptophan. L-Serine + Indoleglycerol phosphate <=> L-Tryptophan + D-Glyceraldehyde 3-phosphate + H2O (R02722, EC 4.2.1.20). Catalysed by tryptophan synthase alpha chain: trpA (HTSR_1440); tryptophan synthase beta chain: HTSR_0028, trpB (HTSR_1441).

De novo pyrimidine biosynthesis, glutamine (+ PRPP) => UMP (module M00051, complete in this genome)
Step 1: L-Glutamine <=> Carbamoyl phosphate. 2 ATP + L-Glutamine + HCO3- + H2O <=> 2 ADP + Orthophosphate + L-Glutamate + Carbamoyl phosphate (R00575, EC 6.3.5.5). Catalysed by carbamoyl-phosphate synthase large subunit: carB (HTSR_0296); carbamoyl-phosphate synthase small subunit: HTSR_0294.
Step 2: Carbamoyl phosphate <=> N-Carbamoyl-L-aspartate. Carbamoyl phosphate + L-Aspartate <=> Orthophosphate + N-Carbamoyl-L-aspartate (R01397, EC 2.1.3.2). Catalysed by aspartate carbamoyltransferase catalytic subunit: pyrB (HTSR_0601); aspartate carbamoyltransferase regulatory subunit: pyrI (HTSR_0600).
Step 3: N-Carbamoyl-L-aspartate <=> (S)-Dihydroorotate. (S)-Dihydroorotate + H2O <=> N-Carbamoyl-L-aspartate (R01993, EC 3.5.2.3). Catalysed by dihydroorotase: pyrC (HTSR_1641).
Step 4: (S)-Dihydroorotate <=> Orotate. (S)-Dihydroorotate + Quinone <=> Orotate + Hydroquinone (R01868, EC 1.3.5.2). Catalysed by dihydroorotate dehydrogenase: HTSR_0189.
Step 5: Orotate + 5-Phospho-alpha-D-ribose 1-diphosphate <=> Orotidine 5'-phosphate. Orotidine 5'-phosphate + Diphosphate <=> Orotate + 5-Phospho-alpha-D-ribose 1-diphosphate (R01870, EC 2.4.2.10). Catalysed by orotate phosphoribosyltransferase: HTSR_0280.
Step 6: Orotidine 5'-phosphate <=> UMP. Orotidine 5'-phosphate <=> UMP + CO2 (R00965, EC 4.1.1.23). Catalysed by orotidine-5'-phosphate decarboxylase: HTSR_0316.

Threonine biosynthesis, aspartate => homoserine => threonine (module M00018, complete in this genome)
Step 1: L-Aspartate <=> 4-Phospho-L-aspartate. ATP + L-Aspartate <=> ADP + 4-Phospho-L-aspartate (R00480, EC 2.7.2.4). Catalysed by aspartate kinase: HTSR_0006.
Step 2: 4-Phospho-L-aspartate <=> L-Aspartate 4-semialdehyde. L-Aspartate 4-semialdehyde + Orthophosphate + NADP+ <=> 4-Phospho-L-aspartate + NADPH + H+ (R02291, EC 1.2.1.11). Catalysed by aspartate-semialdehyde dehydrogenase: asd (HTSR_0538).
Step 3: L-Aspartate 4-semialdehyde <=> L-Homoserine. L-Homoserine + NAD+ <=> L-Aspartate 4-semialdehyde + NADH + H+ (R01773, EC 1.1.1.3). Catalysed by homoserine dehydrogenase: lysC (HTSR_1561). Alternatively: L-Homoserine + NADP+ <=> L-Aspartate 4-semialdehyde + NADPH + H+ (R01775, EC 1.1.1.3). Catalysed by homoserine dehydrogenase: lysC.
Step 4: L-Homoserine <=> O-Phospho-L-homoserine. ATP + L-Homoserine <=> ADP + O-Phospho-L-homoserine (R01771, EC 2.7.1.39). Catalysed by homoserine kinase: HTSR_0379.
Step 5: O-Phospho-L-homoserine <=> L-Threonine. O-Phospho-L-homoserine + H2O <=> L-Threonine + Orthophosphate (R01466, EC 4.2.3.1). Catalysed by threonine synthase: thrC (HTSR_1004), HTSR_1058, thrC2 (HTSR_1876), thrC3 (HTSR_2058).

F420 biosynthesis, archaea (module M00378, complete in this genome)
Step 1: 5-Amino-6-(1-D-ribitylamino)uracil <=> 5-Amino-5-(4-hydroxybenzyl)-6-(D-ribitylimino)-5,6-dihydrouracil. 5-Amino-6-(1-D-ribitylamino)uracil + L-Tyrosine + S-Adenosyl-L-methionine <=> 5-Amino-5-(4-hydroxybenzyl)-6-(D-ribitylimino)-5,6-dihydrouracil + Iminoglycine + L-Methionine + 5'-Deoxyadenosine (R12161, EC 2.5.1.147). Catalysed by 5-amino-6-(D-ribitylamino)uracil---L-tyrosine 4-hydroxyphenyl transferase: cofH (HTSR_1968).
Step 2: 5-Amino-5-(4-hydroxybenzyl)-6-(D-ribitylimino)-5,6-dihydrouracil <=> 7,8-Didemethyl-8-hydroxy-5-deazariboflavin. 5-Amino-5-(4-hydroxybenzyl)-6-(D-ribitylimino)-5,6-dihydrouracil + S-Adenosyl-L-methionine <=> 7,8-Didemethyl-8-hydroxy-5-deazariboflavin + Ammonia + L-Methionine + 5'-Deoxyadenosine (R12162, EC 4.3.1.32). Catalysed by 7,8-didemethyl-8-hydroxy-5-deazariboflavin synthase: cofG (HTSR_1969).
Step 3: New starting compound: (2S)-2-Phospholactate <=> (2S)-Lactyl-2-diphospho-5'-guanosine. (2S)-2-Phospholactate + GTP <=> (2S)-Lactyl-2-diphospho-5'-guanosine + Diphosphate (R09397, EC 2.7.7.68). Catalysed by 2-phospho-L-lactate/phosphoenolpyruvate guanylyltransferase: HTSR_1970.
Step 4: (2S)-Lactyl-2-diphospho-5'-guanosine + 7,8-Didemethyl-8-hydroxy-5-deazariboflavin <=> Coenzyme F420-0. 7,8-Didemethyl-8-hydroxy-5-deazariboflavin + (2S)-Lactyl-2-diphospho-5'-guanosine <=> Coenzyme F420-0 + GMP (R09398, EC 2.7.8.28). Catalysed by LPPG:FO 2-phospho-L-lactate transferase: HTSR_0535.
Step 5: Coenzyme F420-0 <=> Coenzyme F420-1. Coenzyme F420-0 + GTP + L-Glutamate <=> Coenzyme F420-1 + GDP + Orthophosphate (R09399, EC 6.3.2.31). Catalysed by coenzyme F420-0:L-glutamate ligase / coenzyme F420-1:gamma-L-glutamate ligase: HTSR_1621.
Step 6: Coenzyme F420-1 <=> Coenzyme F420. Coenzyme F420-1 + GTP + L-Glutamate <=> Coenzyme F420 + GDP + Orthophosphate (R09400, EC 6.3.2.34). Catalysed by coenzyme F420-0:L-glutamate ligase / coenzyme F420-1:gamma-L-glutamate ligase: HTSR_1621.

Pentose bisphosphate pathway (nucleoside degradation), archaea, nucleoside/NMP => 3-PGA/glycerone phosphate (module M00968, complete in this genome)
Step 1: Uridine <=> alpha-D-Ribose 1-phosphate. Uridine + Orthophosphate <=> Uracil + alpha-D-Ribose 1-phosphate (R01876, EC 2.4.2.3). Catalysed by uridine phosphorylase: udp (HTSR_0785).
Step 2: New starting compound: Guanosine <=> alpha-D-Ribose 1-phosphate. Guanosine + Orthophosphate <=> Guanine + alpha-D-Ribose 1-phosphate (R02147, EC 2.4.2.15). Catalysed by guanosine phosphorylase: udp2 (HTSR_1867).
Step 3: alpha-D-Ribose 1-phosphate <=> D-Ribose 1,5-bisphosphate. alpha-D-Ribose 1-phosphate + ATP <=> D-Ribose 1,5-bisphosphate + ADP (R13089, EC 2.7.1.239). Catalysed by alpha-D-ribose-1-phosphate 5-kinase (ATP): HTSR_1866.
Step 4: New starting compound: AMP <=> D-Ribose 1,5-bisphosphate. Reaction R10836. No gene is listed for this step.
Step 5: New starting compound: CMP <=> D-Ribose 1,5-bisphosphate. Reaction R10837. No gene is listed for this step.
Step 6: New starting compound: UMP <=> D-Ribose 1,5-bisphosphate. Reaction R10838. No gene is listed for this step.
Step 7: D-Ribose 1,5-bisphosphate <=> D-Ribulose 1,5-bisphosphate (R10555, EC 5.3.1.29). Catalysed by ribose 1,5-bisphosphate isomerase: HTSR_1620, HTSR_1864.
Step 8: D-Ribulose 1,5-bisphosphate <=> 3-Phospho-D-glycerate. D-Ribulose 1,5-bisphosphate + Oxygen <=> 3-Phospho-D-glycerate + 2-Phosphoglycolate (R03140, EC 4.1.1.39). Catalysed by ribulose-bisphosphate carboxylase large chain: rbcL (HTSR_1161).
Step 9: From the product of step 7: D-Ribulose 1,5-bisphosphate <=> D-Ribulose 1-phosphate. Reaction R13090. No gene is listed for this step.
Step 10: D-Ribulose 1-phosphate <=> Glycerone phosphate. D-Ribulose 1-phosphate <=> Glycerone phosphate + Glycolaldehyde (R12696, EC 4.1.2.-). Catalysed by ribulose 1-phosphate aldolase: HTSR_1046.

Bacterioruberin biosynthesis, archaea, lycopene => bacterioruberin (module M01041, complete in this genome)
Step 1: Lycopene <=> Dihydroisopentenyldehydrorhodopin. Dimethylallyl diphosphate + Lycopene + H2O <=> Dihydroisopentenyldehydrorhodopin + Diphosphate (R12285, EC 2.5.1.150). Catalysed by lycopene elongase/hydratase (dihydrobisanhydrobacterioruberin-forming): ubiA (HTSR_0321).
Step 2: Dihydroisopentenyldehydrorhodopin <=> Isopentenyldehydrorhodopin. Dihydroisopentenyldehydrorhodopin + Acceptor <=> Isopentenyldehydrorhodopin + Reduced acceptor (R12708, EC 1.3.99.37). Catalysed by 1-hydroxy-2-isopentenylcarotenoid 3,4-desaturase: crtI (HTSR_0322).
Step 3: Isopentenyldehydrorhodopin <=> Dihydrobisanhydrobacterioruberin. Dimethylallyl diphosphate + Isopentenyldehydrorhodopin + H2O <=> Dihydrobisanhydrobacterioruberin + Diphosphate (R12286, EC 2.5.1.150). Catalysed by lycopene elongase/hydratase (dihydrobisanhydrobacterioruberin-forming): ubiA.
Step 4: Dihydrobisanhydrobacterioruberin <=> Bisanhydrobacterioruberin. Dihydrobisanhydrobacterioruberin + Acceptor <=> Bisanhydrobacterioruberin + Reduced acceptor (R12709, EC 1.3.99.37). Catalysed by 1-hydroxy-2-isopentenylcarotenoid 3,4-desaturase: crtI.
Step 5: Bisanhydrobacterioruberin <=> Monoanhydrobacterioruberin. Monoanhydrobacterioruberin <=> Bisanhydrobacterioruberin + H2O (R12712, EC 4.2.1.161). Catalysed by bisanhydrobacterioruberin hydratase: HTSR_0320.
Step 6: Monoanhydrobacterioruberin <=> Bacterioruberin. Bacterioruberin <=> Monoanhydrobacterioruberin + H2O (R12711, EC 4.2.1.161). Catalysed by bisanhydrobacterioruberin hydratase: HTSR_0320.

Pyrimidine ribonucleotide biosynthesis, UMP => UDP/UTP,CDP/CTP (module M00052, complete in this genome)
Step 1: UMP <=> UDP. ATP + UMP <=> ADP + UDP (R00158, EC 2.7.4.22). Catalysed by uridylate kinase: pyrH (HTSR_1950).
Step 2: UDP <=> UTP. ATP + UDP <=> ADP + UTP (R00156, EC 2.7.4.6). Catalysed by nucleoside-diphosphate kinase: HTSR_0756.
Step 3: UTP <=> CTP. ATP + UTP + Ammonia <=> ADP + Orthophosphate + CTP (R00571, EC 6.3.4.2). Catalysed by CTP synthase: HTSR_0286. Alternatively: ATP + UTP + L-Glutamine + H2O <=> ADP + Orthophosphate + CTP + L-Glutamate (R00573, EC 6.3.4.2). Catalysed by CTP synthase: HTSR_0286.
Step 4: CTP <=> CDP. ATP + CDP <=> ADP + CTP (R00570, EC 2.7.4.6). Catalysed by nucleoside-diphosphate kinase: HTSR_0756.

Ornithine biosynthesis, mediated by LysW, glutamate => ornithine (module M00763, complete in this genome)
Step 1: L-Glutamate <=> LysW-L-glutamate. L-Glutamate + alpha-Aminoadipate carrier protein LysW + ATP <=> LysW-L-glutamate + ADP + Orthophosphate (R10929, EC 6.3.2.60). Catalysed by glutamate---[amino group carrier protein] ligase: lysX (HTSR_2057).
Step 2: LysW-L-glutamate <=> LysW-L-glutamyl 5-phosphate. LysW-L-glutamate + ATP <=> LysW-L-glutamyl 5-phosphate + ADP (R10930, EC 2.7.2.19). Catalysed by [amino group carrier protein]-L-2-aminoadipate/L-glutamate 6-kinase: argB (HTSR_0666).
Step 3: LysW-L-glutamyl 5-phosphate <=> LysW-L-glutamate 5-semialdehyde. LysW-L-glutamyl 5-phosphate + NADPH + H+ <=> LysW-L-glutamate 5-semialdehyde + NADP+ + Orthophosphate (R10931, EC 1.2.1.106). Catalysed by [amino group carrier protein]-6-phospho-L-2-aminoadipate/5-phospho-L-glutamate reductase: argC (HTSR_0665).
Step 4: LysW-L-glutamate 5-semialdehyde <=> LysW-L-ornithine. LysW-L-glutamate 5-semialdehyde + L-Glutamate <=> LysW-L-ornithine + 2-Oxoglutarate (R10932, EC 2.6.1.-). Catalysed by [amino-group carrier protein]-gamma-(L-lysyl/L-ornithyl)-L-glutamate aminotransferase: argD (HTSR_0667).
Step 5: LysW-L-ornithine <=> L-Ornithine. LysW-L-ornithine + H2O <=> L-Ornithine + alpha-Aminoadipate carrier protein LysW (R10933, EC 3.5.1.132). Catalysed by [amino group carrier protein]-lysine/ornithine hydrolase: argE (HTSR_0668).

Molybdenum cofactor biosynthesis, GTP => molybdenum cofactor (module M00880, complete in this genome)
Step 1: GTP <=> (8S)-3',8-Cyclo-7,8-dihydroguanosine 5'-triphosphate. GTP + S-Adenosyl-L-methionine + Reduced acceptor <=> (8S)-3',8-Cyclo-7,8-dihydroguanosine 5'-triphosphate + 5'-Deoxyadenosine + L-Methionine + Acceptor (R09394, EC 4.1.99.22). Catalysed by GTP 3',8-cyclase: moaA (HTSR_0779).
Step 2: (8S)-3',8-Cyclo-7,8-dihydroguanosine 5'-triphosphate <=> Precursor Z. (8S)-3',8-Cyclo-7,8-dihydroguanosine 5'-triphosphate + H2O <=> Precursor Z + Diphosphate (R11372, EC 4.6.1.17). Catalysed by cyclic pyranopterin monophosphate synthase: HTSR_0591.
Step 3: Precursor Z <=> Molybdopterin. Precursor Z + 2 Thiocarboxy-[sulfur-carrier protein] <=> Molybdopterin + 2 Sulfur-carrier protein (R09395, EC 2.8.1.12). Catalysed by molybdopterin synthase catalytic subunit: moaE (HTSR_1951).
Step 4: Molybdopterin <=> Adenylated molybdopterin. ATP + Molybdopterin <=> Diphosphate + Adenylated molybdopterin (R09726, EC 2.7.7.75). Catalysed by molybdopterin adenylyltransferase: moaB (HTSR_0291).
Step 5: Adenylated molybdopterin <=> Molybdoenzyme molybdenum cofactor. Adenylated molybdopterin + Molybdate <=> Molybdoenzyme molybdenum cofactor + AMP + H2O (R09735, EC 2.10.1.1). Catalysed by molybdopterin molybdotransferase: HTSR_0411, HTSR_0923, HTSR_0924.

Adenine ribonucleotide biosynthesis, IMP => ADP,ATP (module M00049, complete in this genome)
Step 1: IMP <=> N6-(1,2-Dicarboxyethyl)-AMP. GTP + IMP + L-Aspartate <=> GDP + Orthophosphate + N6-(1,2-Dicarboxyethyl)-AMP (R01135, EC 6.3.4.4). Catalysed by adenylosuccinate synthase: purA (HTSR_1284).
Step 2: N6-(1,2-Dicarboxyethyl)-AMP <=> AMP. N6-(1,2-Dicarboxyethyl)-AMP <=> Fumarate + AMP (R01083, EC 4.3.2.2). Catalysed by adenylosuccinate lyase: purB.
Step 3: AMP <=> ADP. ATP + AMP <=> 2 ADP (R00127, EC 2.7.4.3). Catalysed by adenylate kinase: HTSR_0459; adenylate kinase: adk (HTSR_0912).
Step 4: ADP <=> ATP. ATP + NDP <=> ADP + Nucleoside triphosphate (R00331, EC 2.7.4.6). Catalysed by nucleoside-diphosphate kinase: HTSR_0756.

C1-unit interconversion, prokaryotes (module M00140, complete in this genome)
Step 1: Tetrahydrofolate <=> 5,10-Methylenetetrahydrofolate. 5,10-Methylenetetrahydrofolate + Glycine + H2O <=> Tetrahydrofolate + L-Serine (R00945, EC 2.1.2.1). Catalysed by glycine hydroxymethyltransferase: glyA (HTSR_0671).
Step 2: 5,10-Methylenetetrahydrofolate <=> 5,10-Methenyltetrahydrofolate. 5,10-Methylenetetrahydrofolate + NADP+ <=> 5,10-Methenyltetrahydrofolate + NADPH (R01220, EC 1.5.1.5). Catalysed by methylenetetrahydrofolate dehydrogenase (NADP+) / methenyltetrahydrofolate cyclohydrolase: folD (HTSR_1747).
Step 3: 5,10-Methenyltetrahydrofolate <=> 10-Formyltetrahydrofolate. 5,10-Methenyltetrahydrofolate + H2O <=> 10-Formyltetrahydrofolate + H+ (R01655, EC 3.5.4.9). Catalysed by methylenetetrahydrofolate dehydrogenase (NADP+) / methenyltetrahydrofolate cyclohydrolase: folD.
Step 4: 10-Formyltetrahydrofolate <=> Tetrahydrofolate. Tetrahydrofolate + Formate + ATP <=> ADP + Orthophosphate + 10-Formyltetrahydrofolate (R00943, EC 6.3.4.3). Catalysed by formate--tetrahydrofolate ligase: fhs (HTSR_1739).

Isoleucine biosynthesis, pyruvate => 2-oxobutanoate (module M00535, complete in this genome)
Step 1: Pyruvate <=> (R)-2-Methylmalate. Acetyl-CoA + Pyruvate + H2O <=> (R)-2-Methylmalate + CoA (R07399, EC 2.3.3.21). Catalysed by (R)-citramalate synthase: leuA2 (HTSR_1495).
Step 2: (R)-2-Methylmalate <=> 2-Methylmaleate. (R)-2-Methylmalate <=> 2-Methylmaleate + H2O (R03896, EC 4.2.1.35). Catalysed by 3-isopropylmalate/(R)-2-methylmalate dehydratase large subunit: leuC (HTSR_0382); 3-isopropylmalate/(R)-2-methylmalate dehydratase small subunit: leuD (HTSR_0381).
Step 3: 2-Methylmaleate <=> D-erythro-3-Methylmalate. 2-Methylmaleate + H2O <=> D-erythro-3-Methylmalate (R03898, EC 4.2.1.35). Catalysed by 3-isopropylmalate/(R)-2-methylmalate dehydratase large subunit: leuC; 3-isopropylmalate/(R)-2-methylmalate dehydratase small subunit: leuD.
Step 4: D-erythro-3-Methylmalate <=> 2-Oxobutanoate. 2-Oxobutanoate + CO2 + NADH + H+ <=> D-erythro-3-Methylmalate + NAD+ (R00994, EC 1.1.1.85). Catalysed by 3-isopropylmalate dehydrogenase: HTSR_0380.

Glycine cleavage system (module M00621, complete in this genome)
Step 1: Glycine + Lipoylprotein <=> [Protein]-S8-aminomethyldihydrolipoyllysine + CO2 (R03425, EC 1.4.4.2). Catalysed by glycine cleavage system P protein (glycine dehydrogenase) subunit 1: gcvP1 (HTSR_0505); glycine cleavage system P protein (glycine dehydrogenase) subunit 2: gcvP2 (HTSR_0506).
Step 2: [Protein]-S8-aminomethyldihydrolipoyllysine + Tetrahydrofolate <=> Dihydrolipoylprotein + 5,10-Methylenetetrahydrofolate + Ammonia (R04125, EC 2.1.2.10). Catalysed by glycine cleavage system T protein (aminomethyltransferase): HTSR_0503.
Step 3: Dihydrolipoylprotein <=> Lipoylprotein. Dihydrolipoylprotein + NAD+ <=> Lipoylprotein + NADH + H+ (R03815, EC 1.8.1.4). Catalysed by dihydrolipoyl dehydrogenase: HTSR_0182.
Step 4: From the substrate of step 2: Glycine + Tetrahydrofolate <=> Ammonia + 5,10-Methylenetetrahydrofolate. Glycine + Tetrahydrofolate + NAD+ <=> 5,10-Methylenetetrahydrofolate + Ammonia + CO2 + NADH + H+ (R01221, EC 1.4.1.27). Catalysed by glycine cleavage system P protein (glycine dehydrogenase) subunit 1: gcvP1; glycine cleavage system P protein (glycine dehydrogenase) subunit 2: gcvP2; dihydrolipoyl dehydrogenase: HTSR_0182; glycine cleavage system T protein (aminomethyltransferase): HTSR_0503; glycine cleavage system H protein: HTSR_0504.

Leucine biosynthesis, 2-oxoisovalerate => 2-oxoisocaproate (module M00432, complete in this genome)
Step 1: 3-Methyl-2-oxobutanoic acid + Acetyl-CoA <=> alpha-Isopropylmalate. alpha-Isopropylmalate + CoA <=> Acetyl-CoA + 3-Methyl-2-oxobutanoic acid + H2O (R01213, EC 2.3.3.13). Catalysed by 2-isopropylmalate synthase: leuA (HTSR_0386).
Step 2: alpha-Isopropylmalate => (2R,3S)-3-Isopropylmalate. alpha-Isopropylmalate <=> 2-Isopropylmaleate + H2O (R03968, EC 4.2.1.33). Catalysed by 3-isopropylmalate/(R)-2-methylmalate dehydratase large subunit: leuC; 3-isopropylmalate/(R)-2-methylmalate dehydratase small subunit: leuD. Then: (2R,3S)-3-Isopropylmalate <=> 2-Isopropylmaleate + H2O (R04001, EC 4.2.1.33). Catalysed by 3-isopropylmalate/(R)-2-methylmalate dehydratase large subunit: leuC; 3-isopropylmalate/(R)-2-methylmalate dehydratase small subunit: leuD.
Step 3: (2R,3S)-3-Isopropylmalate <=> 4-Methyl-2-oxopentanoate. (2R,3S)-3-Isopropylmalate + NAD+ <=> (2S)-2-Isopropyl-3-oxosuccinate + NADH + H+ (R04426, EC 1.1.1.85). Catalysed by 3-isopropylmalate dehydrogenase: HTSR_0380. Then: 4-Methyl-2-oxopentanoate + CO2 <=> (2S)-2-Isopropyl-3-oxosuccinate (R01652). Non-enzymatic.

C10-C20 isoprenoid biosynthesis, bacteria (module M00364, complete in this genome)
Step 1: Dimethylallyl diphosphate + Isopentenyl diphosphate <=> Geranyl diphosphate. Dimethylallyl diphosphate + Isopentenyl diphosphate <=> Diphosphate + Geranyl diphosphate (R01658, EC 2.5.1.1). Catalysed by geranylgeranyl diphosphate synthase, type I: HTSR_0762, idsA (HTSR_1035), idsA2 (HTSR_1817).
Step 2: Geranyl diphosphate + Isopentenyl diphosphate <=> trans,trans-Farnesyl diphosphate. Geranyl diphosphate + Isopentenyl diphosphate <=> Diphosphate + trans,trans-Farnesyl diphosphate (R02003, EC 2.5.1.10). Catalysed by geranylgeranyl diphosphate synthase, type I: HTSR_0762, idsA, idsA2.
Step 3: trans,trans-Farnesyl diphosphate + Isopentenyl diphosphate <=> Geranylgeranyl diphosphate. trans,trans-Farnesyl diphosphate + Isopentenyl diphosphate <=> Diphosphate + Geranylgeranyl diphosphate (R02061, EC 2.5.1.29). Catalysed by geranylgeranyl diphosphate synthase, type I: HTSR_0762, idsA, idsA2.

Proline biosynthesis, glutamate => proline (module M00015, complete in this genome)
Step 1: L-Glutamate <=> L-Glutamyl 5-phosphate. ATP + L-Glutamate <=> ADP + L-Glutamyl 5-phosphate (R00239, EC 2.7.2.11). Catalysed by glutamate 5-kinase: proB (HTSR_1055).
Step 2: L-Glutamyl 5-phosphate <=> L-Glutamate 5-semialdehyde. L-Glutamate 5-semialdehyde + Orthophosphate + NADP+ <=> L-Glutamyl 5-phosphate + NADPH + H+ (R03313, EC 1.2.1.41). Catalysed by glutamate-5-semialdehyde dehydrogenase: proA (HTSR_1056).
Step 3: L-Glutamate 5-semialdehyde <=> (S)-1-Pyrroline-5-carboxylate. L-Glutamate 5-semialdehyde <=> (S)-1-Pyrroline-5-carboxylate + H2O (R03314). Non-enzymatic.
Step 4: (S)-1-Pyrroline-5-carboxylate <=> L-Proline. L-Proline + NADP+ <=> (S)-1-Pyrroline-5-carboxylate + NADPH + H+ (R01251, EC 1.5.1.2). Catalysed by pyrroline-5-carboxylate reductase: proC (HTSR_1054).

Arginine biosynthesis, ornithine => arginine (module M00844, complete in this genome)
Step 1: Carbamoyl phosphate + L-Ornithine <=> L-Citrulline. Carbamoyl phosphate + L-Ornithine <=> Orthophosphate + L-Citrulline (R01398, EC 2.1.3.3). Catalysed by ornithine carbamoyltransferase: argF (HTSR_1006).
